P_copri_DSM18205 (cumbof/muODE): L-threonine degradation II
Organism: an organism or community that the file does not name
3 reactions and 4 genes.

1. Acetyl-CoA:glycine C-acetyltransferase, EC 2.3.1.29
   Acetyl-CoA + Glycine ⇌ CoA + 2-Amino-acetoacetate  (cytosol)
   Genes: NZ_GG662010_1_12

2. Acetyl-CoA:glycine C-acetyltransferase, EC 2.3.1.29
   Acetyl-CoA + Glycine ⇌ CoA + L-2-Amino-acetoacetate  (cytosol)
   Genes: NZ_GG662010_1_12

3. L-Threonine:NAD+ oxidoreductase, EC 1.1.1.103
   NAD + L-Threonine → H+ + NADH + L-2-Amino-acetoacetate  (cytosol)
   Genes: NZ_GG662007_1_281 or NZ_GG662010_1_13 or NZ_GG662014_1_427